Reactions with no subsystem in Saccharomyces cerevisiae S288C (part 12 of 128)
Subsystem of modelSCE_SOD (edkerk/pcSecYeastSpecies), a genome-scale metabolic model of Saccharomyces cerevisiae S288C. It holds 21258 reactions and 874 genes.

- 0.192971 H2O + dummyER_DSB_GPI_G6_OG_M1_M9_misf_G2 -> 0.192971 D-mannose + dummyER_DSB_GPI_G6_OG_M1_M9_misf_G3 in the endoplasmic reticulum. dummyER_DSB_GPI_G6_OG_M1_M9_ERNG_FL_NG_Htm1p_Pdi1P complex ER demanosylation, no gene assigned.
- 0.0197254 H2O + dummyER_DSB_GPI_G6_OG_M1_M9_misf_G3 -> 0.0197254 6-O-2-O-alpha-D-mannosyl-(1-2)-{alpha-D-mannosyl-2-O-((2-aminoethyl)phosphoryl)-(1-2)-alpha-D-mannosyl-(1-6)-2-O-((2-aminoethyl)phosphoryl)-alpha-D-mannosyl-(1-4)-alpha-D-glucosaminyl}-O-inositol-P-ceramide C (C26) + dummyER_DSB_GPI_G6_OG_M1_M9_misf_G4 in the endoplasmic reticulum. dummyER DSB GPI G6 OG M1 M9 GPImisfoldII, no gene assigned.
- YBR004C + 6-O-2-O-alpha-D-mannosyl-(1-2)-{alpha-D-mannosyl-2-O-((2-aminoethyl)phosphoryl)-(1-2)-alpha-D-mannosyl-(1-6)-2-O-((2-aminoethyl)phosphoryl)-alpha-D-mannosyl-(1-4)-alpha-D-glucosaminyl}-O-inositol-P-ceramide C (C26) -> H2O + YBR004C_GPI_G6 in the endoplasmic reticulum. YBR004C_GPI_GPI transfer using sugar and lipid dispatched from misfolded GPI protein_GPIR_complex, no gene assigned.
- 6-O-2-O-alpha-D-mannosyl-(1-2)-{alpha-D-mannosyl-2-O-((2-aminoethyl)phosphoryl)-(1-2)-alpha-D-mannosyl-(1-6)-2-O-((2-aminoethyl)phosphoryl)-alpha-D-mannosyl-(1-4)-alpha-D-glucosaminyl}-O-inositol-P-ceramide C (C26) + YDR437W -> H2O + YDR437W_GPI_G6 in the endoplasmic reticulum. YDR437W_GPI_GPI transfer using sugar and lipid dispatched from misfolded GPI protein_GPIR_complex, no gene assigned.
- 4 H2O + 4 ATP + YDR437W_GPI_G6 -> 4 H+ + 4 phosphate + 4 ADP + YDR437W_GPI_G6_misf in the endoplasmic reticulum. YDR437W GPI G6 ERAD misfold sec Kar2p complex, no gene assigned.
- YDR437W_GPI_G6_misf -> YDR437W_GPI_G6_misf_G1 in the endoplasmic reticulum. YDR437W GPI G6 ERAD2B, no gene assigned.
- YDR437W_GPI_G6_misf_G1 -> YDR437W_GPI_G6_misf_G2 in the endoplasmic reticulum. YDR437W_GPI_G6_ER no real function3, no gene assigned.
- YDR437W_GPI_G6_misf_G2 -> YDR437W_GPI_G6_misf_G3 in the endoplasmic reticulum. YDR437W_GPI_G6_ER no real function4, no gene assigned.
- H2O + YDR437W_GPI_G6_misf_G3 -> 6-O-2-O-alpha-D-mannosyl-(1-2)-{alpha-D-mannosyl-2-O-((2-aminoethyl)phosphoryl)-(1-2)-alpha-D-mannosyl-(1-6)-2-O-((2-aminoethyl)phosphoryl)-alpha-D-mannosyl-(1-4)-alpha-D-glucosaminyl}-O-inositol-P-ceramide C (C26) + YDR437W_GPI_G6_misf_G4 in the endoplasmic reticulum. YDR437W GPI G6 GPImisfoldII, no gene assigned.
- 6-O-2-O-alpha-D-mannosyl-(1-2)-{alpha-D-mannosyl-2-O-((2-aminoethyl)phosphoryl)-(1-2)-alpha-D-mannosyl-(1-6)-2-O-((2-aminoethyl)phosphoryl)-alpha-D-mannosyl-(1-4)-alpha-D-glucosaminyl}-O-inositol-P-ceramide C (C26) + YGL142C -> H2O + YGL142C_GPI_G6 in the endoplasmic reticulum. YGL142C_GPI_GPI transfer using sugar and lipid dispatched from misfolded GPI protein_GPIR_complex, no gene assigned.
- 15 H2O + 15 ATP + YGL142C_GPI_G6 -> 15 H+ + 15 phosphate + 15 ADP + YGL142C_GPI_G6_misf in the endoplasmic reticulum. YGL142C GPI G6 ERAD misfold sec Kar2p complex, no gene assigned.
- YGL142C_GPI_G6_misf -> YGL142C_GPI_G6_misf_G1 in the endoplasmic reticulum. YGL142C GPI G6 ERAD2B, no gene assigned.
- YGL142C_GPI_G6_misf_G1 -> YGL142C_GPI_G6_misf_G2 in the endoplasmic reticulum. YGL142C_GPI_G6_ER no real function3, no gene assigned.
- YGL142C_GPI_G6_misf_G2 -> YGL142C_GPI_G6_misf_G3 in the endoplasmic reticulum. YGL142C_GPI_G6_ER no real function4, no gene assigned.
- H2O + YGL142C_GPI_G6_misf_G3 -> 6-O-2-O-alpha-D-mannosyl-(1-2)-{alpha-D-mannosyl-2-O-((2-aminoethyl)phosphoryl)-(1-2)-alpha-D-mannosyl-(1-6)-2-O-((2-aminoethyl)phosphoryl)-alpha-D-mannosyl-(1-4)-alpha-D-glucosaminyl}-O-inositol-P-ceramide C (C26) + YGL142C_GPI_G6_misf_G4 in the endoplasmic reticulum. YGL142C GPI G6 GPImisfoldII, no gene assigned.
- 6-O-2-O-alpha-D-mannosyl-(1-2)-{alpha-D-mannosyl-2-O-((2-aminoethyl)phosphoryl)-(1-2)-alpha-D-mannosyl-(1-6)-2-O-((2-aminoethyl)phosphoryl)-alpha-D-mannosyl-(1-4)-alpha-D-glucosaminyl}-O-inositol-P-ceramide C (C26) + YGR216C -> H2O + YGR216C_GPI_G6 in the endoplasmic reticulum. YGR216C_GPI_GPI transfer using sugar and lipid dispatched from misfolded GPI protein_GPIR_complex, no gene assigned.
- 15 H2O + 15 ATP + YGR216C_GPI_G6 -> 15 H+ + 15 phosphate + 15 ADP + YGR216C_GPI_G6_misf in the endoplasmic reticulum. YGR216C GPI G6 ERAD misfold sec Kar2p complex, no gene assigned.
- YGR216C_GPI_G6_misf -> YGR216C_GPI_G6_misf_G1 in the endoplasmic reticulum. YGR216C GPI G6 ERAD2B, no gene assigned.
- YGR216C_GPI_G6_misf_G1 -> YGR216C_GPI_G6_misf_G2 in the endoplasmic reticulum. YGR216C_GPI_G6_ER no real function3, no gene assigned.
- YGR216C_GPI_G6_misf_G2 -> YGR216C_GPI_G6_misf_G3 in the endoplasmic reticulum. YGR216C_GPI_G6_ER no real function4, no gene assigned.
- H2O + YGR216C_GPI_G6_misf_G3 -> 6-O-2-O-alpha-D-mannosyl-(1-2)-{alpha-D-mannosyl-2-O-((2-aminoethyl)phosphoryl)-(1-2)-alpha-D-mannosyl-(1-6)-2-O-((2-aminoethyl)phosphoryl)-alpha-D-mannosyl-(1-4)-alpha-D-glucosaminyl}-O-inositol-P-ceramide C (C26) + YGR216C_GPI_G6_misf_G4 in the endoplasmic reticulum. YGR216C GPI G6 GPImisfoldII, no gene assigned.
- 6-O-2-O-alpha-D-mannosyl-(1-2)-{alpha-D-mannosyl-2-O-((2-aminoethyl)phosphoryl)-(1-2)-alpha-D-mannosyl-(1-6)-2-O-((2-aminoethyl)phosphoryl)-alpha-D-mannosyl-(1-4)-alpha-D-glucosaminyl}-O-inositol-P-ceramide C (C26) + YJL062W -> H2O + YJL062W_GPI_G6 in the endoplasmic reticulum. YJL062W_GPI_GPI transfer using sugar and lipid dispatched from misfolded GPI protein_GPIR_complex, no gene assigned.
- 4 Glucose(3)Mannose(9)GlucoseNAc(2)-PP-dolichol + YJL062W_GPI_G6 -> 4 dolichyl phosphate + YJL062W_GPI_G6_G3M9 in the endoplasmic reticulum. YJL062W_GPI_G6_ERNG_NG_OSTC_complex ER N-glycosylation, no gene assigned.
- 4 H2O + YJL062W_GPI_G6_G3M9 -> 4 D-glucose + YJL062W_GPI_G6_G2M9 in the endoplasmic reticulum. YJL062W_GPI_G6_ERNG_FLI_NG_Cwh41p_complex ER Glycan trimming I, no gene assigned.
- 4 H2O + YJL062W_GPI_G6_G2M9 -> 4 D-glucose + YJL062W_GPI_G6_G1M9 in the endoplasmic reticulum. YJL062W_GPI_G6_ERNG_FLII_NG_Rot2p_complex ER Glycan trimming II, no gene assigned.
- 4 H2O + YJL062W_GPI_G6_G1M9 -> 4 D-glucose + YJL062W_GPI_G6_M9 in the endoplasmic reticulum. YJL062W_GPI_G6_ERNG_FLIII_NG_Rot2p_complex ER Glycan trimming III, no gene assigned.
- 4 H2O + YJL062W_GPI_G6_M9 -> 4 D-mannose + YJL062W_GPI_G6_M8 in the endoplasmic reticulum. YJL062W_GPI_G6_ERNG_FLIV_NG_Mns1p_complex ER demanosylation I, no gene assigned.
- H2O + GTP + YJL062W_GPI_G6_M8 -> H+ + phosphate + GDP + YJL062W_GPI_G6_M8_GPI_G1_COP in the endoplasmic reticulum. YJL062W_GPI_G6_M8_COPII_GPI_ERGL1C_sec_Sec12p_Sar1p_Sec23p_Sec24p_Emp24p_Erp1p_Erp2p_Erv25p_Bos1p_Bet1p_complex Pre budding complex forming for GPI-anchored proteins, no gene assigned.
- 21 H2O + 21 ATP + YJL062W_GPI_G6_M9 -> 21 H+ + 21 phosphate + 21 ADP + YJL062W_GPI_G6_M9_misf in the endoplasmic reticulum. YJL062W GPI G6 M9 ERAD misfold sec Kar2p complex, no gene assigned.
- YJL062W_GPI_G6_M9_misf -> YJL062W_GPI_G6_M9_misf_G1 in the endoplasmic reticulum. YJL062W GPI G6 M9 ERAD2B, no gene assigned.
- 4 H2O + YJL062W_GPI_G6_M9_misf_G1 -> 4 D-mannose + YJL062W_GPI_G6_M9_misf_G2 in the endoplasmic reticulum. YJL062W_GPI_G6_M9_ER demanosylation_s_ERAD3A_sec_Mns1p_complex, no gene assigned.
- 4 H2O + YJL062W_GPI_G6_M9_misf_G2 -> 4 D-mannose + YJL062W_GPI_G6_M9_misf_G3 in the endoplasmic reticulum. YJL062W_GPI_G6_M9_ERNG_FL_NG_Htm1p_Pdi1P complex ER demanosylation, no gene assigned.
- H2O + YJL062W_GPI_G6_M9_misf_G3 -> 6-O-2-O-alpha-D-mannosyl-(1-2)-{alpha-D-mannosyl-2-O-((2-aminoethyl)phosphoryl)-(1-2)-alpha-D-mannosyl-(1-6)-2-O-((2-aminoethyl)phosphoryl)-alpha-D-mannosyl-(1-4)-alpha-D-glucosaminyl}-O-inositol-P-ceramide C (C26) + YJL062W_GPI_G6_M9_misf_G4 in the endoplasmic reticulum. YJL062W GPI G6 M9 GPImisfoldII, no gene assigned.
- 6-O-2-O-alpha-D-mannosyl-(1-2)-{alpha-D-mannosyl-2-O-((2-aminoethyl)phosphoryl)-(1-2)-alpha-D-mannosyl-(1-6)-2-O-((2-aminoethyl)phosphoryl)-alpha-D-mannosyl-(1-4)-alpha-D-glucosaminyl}-O-inositol-P-ceramide C (C26) + YJL091C -> H2O + YJL091C_GPI_G6 in the endoplasmic reticulum. YJL091C_GPI_GPI transfer using sugar and lipid dispatched from misfolded GPI protein_GPIR_complex, no gene assigned.
- 12 H2O + 12 ATP + YJL091C_GPI_G6 -> 12 H+ + 12 phosphate + 12 ADP + YJL091C_GPI_G6_misf in the endoplasmic reticulum. YJL091C GPI G6 ERAD misfold sec Kar2p complex, no gene assigned.
- YJL091C_GPI_G6_misf -> YJL091C_GPI_G6_misf_G1 in the endoplasmic reticulum. YJL091C GPI G6 ERAD2B, no gene assigned.
- YJL091C_GPI_G6_misf_G1 -> YJL091C_GPI_G6_misf_G2 in the endoplasmic reticulum. YJL091C_GPI_G6_ER no real function3, no gene assigned.
- YJL091C_GPI_G6_misf_G2 -> YJL091C_GPI_G6_misf_G3 in the endoplasmic reticulum. YJL091C_GPI_G6_ER no real function4, no gene assigned.
- H2O + YJL091C_GPI_G6_misf_G3 -> 6-O-2-O-alpha-D-mannosyl-(1-2)-{alpha-D-mannosyl-2-O-((2-aminoethyl)phosphoryl)-(1-2)-alpha-D-mannosyl-(1-6)-2-O-((2-aminoethyl)phosphoryl)-alpha-D-mannosyl-(1-4)-alpha-D-glucosaminyl}-O-inositol-P-ceramide C (C26) + YJL091C_GPI_G6_misf_G4 in the endoplasmic reticulum. YJL091C GPI G6 GPImisfoldII, no gene assigned.
- 6-O-2-O-alpha-D-mannosyl-(1-2)-{alpha-D-mannosyl-2-O-((2-aminoethyl)phosphoryl)-(1-2)-alpha-D-mannosyl-(1-6)-2-O-((2-aminoethyl)phosphoryl)-alpha-D-mannosyl-(1-4)-alpha-D-glucosaminyl}-O-inositol-P-ceramide C (C26) + YJR013W -> H2O + YJR013W_GPI_G6 in the endoplasmic reticulum. YJR013W_GPI_GPI transfer using sugar and lipid dispatched from misfolded GPI protein_GPIR_complex, no gene assigned.
- 10 H2O + 10 ATP + YJR013W_GPI_G6 -> 10 H+ + 10 phosphate + 10 ADP + YJR013W_GPI_G6_misf in the endoplasmic reticulum. YJR013W GPI G6 ERAD misfold sec Kar2p complex, no gene assigned.
- YJR013W_GPI_G6_misf -> YJR013W_GPI_G6_misf_G1 in the endoplasmic reticulum. YJR013W GPI G6 ERAD2B, no gene assigned.
- YJR013W_GPI_G6_misf_G1 -> YJR013W_GPI_G6_misf_G2 in the endoplasmic reticulum. YJR013W_GPI_G6_ER no real function3, no gene assigned.
- YJR013W_GPI_G6_misf_G2 -> YJR013W_GPI_G6_misf_G3 in the endoplasmic reticulum. YJR013W_GPI_G6_ER no real function4, no gene assigned.
- H2O + YJR013W_GPI_G6_misf_G3 -> 6-O-2-O-alpha-D-mannosyl-(1-2)-{alpha-D-mannosyl-2-O-((2-aminoethyl)phosphoryl)-(1-2)-alpha-D-mannosyl-(1-6)-2-O-((2-aminoethyl)phosphoryl)-alpha-D-mannosyl-(1-4)-alpha-D-glucosaminyl}-O-inositol-P-ceramide C (C26) + YJR013W_GPI_G6_misf_G4 in the endoplasmic reticulum. YJR013W GPI G6 GPImisfoldII, no gene assigned.
- 6-O-2-O-alpha-D-mannosyl-(1-2)-{alpha-D-mannosyl-2-O-((2-aminoethyl)phosphoryl)-(1-2)-alpha-D-mannosyl-(1-6)-2-O-((2-aminoethyl)phosphoryl)-alpha-D-mannosyl-(1-4)-alpha-D-glucosaminyl}-O-inositol-P-ceramide C (C26) + YKL165C -> H2O + YKL165C_GPI_G6 in the endoplasmic reticulum. YKL165C_GPI_GPI transfer using sugar and lipid dispatched from misfolded GPI protein_GPIR_complex, no gene assigned.
- 6 Glucose(3)Mannose(9)GlucoseNAc(2)-PP-dolichol + YKL165C_GPI_G6 -> 6 dolichyl phosphate + YKL165C_GPI_G6_G3M9 in the endoplasmic reticulum. YKL165C_GPI_G6_ERNG_NG_OSTC_complex ER N-glycosylation, no gene assigned.
- 6 H2O + YKL165C_GPI_G6_G3M9 -> 6 D-glucose + YKL165C_GPI_G6_G2M9 in the endoplasmic reticulum. YKL165C_GPI_G6_ERNG_FLI_NG_Cwh41p_complex ER Glycan trimming I, no gene assigned.
- 6 H2O + YKL165C_GPI_G6_G2M9 -> 6 D-glucose + YKL165C_GPI_G6_G1M9 in the endoplasmic reticulum. YKL165C_GPI_G6_ERNG_FLII_NG_Rot2p_complex ER Glycan trimming II, no gene assigned.
- 6 H2O + YKL165C_GPI_G6_G1M9 -> 6 D-glucose + YKL165C_GPI_G6_M9 in the endoplasmic reticulum. YKL165C_GPI_G6_ERNG_FLIII_NG_Rot2p_complex ER Glycan trimming III, no gene assigned.
- 6 H2O + YKL165C_GPI_G6_M9 -> 6 D-mannose + YKL165C_GPI_G6_M8 in the endoplasmic reticulum. YKL165C_GPI_G6_ERNG_FLIV_NG_Mns1p_complex ER demanosylation I, no gene assigned.
- H2O + GTP + YKL165C_GPI_G6_M8 -> H+ + phosphate + GDP + YKL165C_GPI_G6_M8_GPI_G1_COP in the endoplasmic reticulum. YKL165C_GPI_G6_M8_COPII_GPI_ERGL1C_sec_Sec12p_Sar1p_Sec23p_Sec24p_Emp24p_Erp1p_Erp2p_Erv25p_Bos1p_Bet1p_complex Pre budding complex forming for GPI-anchored proteins, no gene assigned.
- 23 H2O + 23 ATP + YKL165C_GPI_G6_M9 -> 23 H+ + 23 phosphate + 23 ADP + YKL165C_GPI_G6_M9_misf in the endoplasmic reticulum. YKL165C GPI G6 M9 ERAD misfold sec Kar2p complex, no gene assigned.
- YKL165C_GPI_G6_M9_misf -> YKL165C_GPI_G6_M9_misf_G1 in the endoplasmic reticulum. YKL165C GPI G6 M9 ERAD2B, no gene assigned.
- 6 H2O + YKL165C_GPI_G6_M9_misf_G1 -> 6 D-mannose + YKL165C_GPI_G6_M9_misf_G2 in the endoplasmic reticulum. YKL165C_GPI_G6_M9_ER demanosylation_s_ERAD3A_sec_Mns1p_complex, no gene assigned.
- 6 H2O + YKL165C_GPI_G6_M9_misf_G2 -> 6 D-mannose + YKL165C_GPI_G6_M9_misf_G3 in the endoplasmic reticulum. YKL165C_GPI_G6_M9_ERNG_FL_NG_Htm1p_Pdi1P complex ER demanosylation, no gene assigned.
- H2O + YKL165C_GPI_G6_M9_misf_G3 -> 6-O-2-O-alpha-D-mannosyl-(1-2)-{alpha-D-mannosyl-2-O-((2-aminoethyl)phosphoryl)-(1-2)-alpha-D-mannosyl-(1-6)-2-O-((2-aminoethyl)phosphoryl)-alpha-D-mannosyl-(1-4)-alpha-D-glucosaminyl}-O-inositol-P-ceramide C (C26) + YKL165C_GPI_G6_M9_misf_G4 in the endoplasmic reticulum. YKL165C GPI G6 M9 GPImisfoldII, no gene assigned.
- 6-O-2-O-alpha-D-mannosyl-(1-2)-{alpha-D-mannosyl-2-O-((2-aminoethyl)phosphoryl)-(1-2)-alpha-D-mannosyl-(1-6)-2-O-((2-aminoethyl)phosphoryl)-alpha-D-mannosyl-(1-4)-alpha-D-glucosaminyl}-O-inositol-P-ceramide C (C26) + YLL031C -> H2O + YLL031C_GPI_G6 in the endoplasmic reticulum. YLL031C_GPI_GPI transfer using sugar and lipid dispatched from misfolded GPI protein_GPIR_complex, no gene assigned.
- 10 Glucose(3)Mannose(9)GlucoseNAc(2)-PP-dolichol + YLL031C_GPI_G6 -> 10 dolichyl phosphate + YLL031C_GPI_G6_G3M9 in the endoplasmic reticulum. YLL031C_GPI_G6_ERNG_NG_OSTC_complex ER N-glycosylation, no gene assigned.
- 10 H2O + YLL031C_GPI_G6_G3M9 -> 10 D-glucose + YLL031C_GPI_G6_G2M9 in the endoplasmic reticulum. YLL031C_GPI_G6_ERNG_FLI_NG_Cwh41p_complex ER Glycan trimming I, no gene assigned.
- 10 H2O + YLL031C_GPI_G6_G2M9 -> 10 D-glucose + YLL031C_GPI_G6_G1M9 in the endoplasmic reticulum. YLL031C_GPI_G6_ERNG_FLII_NG_Rot2p_complex ER Glycan trimming II, no gene assigned.
- 10 H2O + YLL031C_GPI_G6_G1M9 -> 10 D-glucose + YLL031C_GPI_G6_M9 in the endoplasmic reticulum. YLL031C_GPI_G6_ERNG_FLIII_NG_Rot2p_complex ER Glycan trimming III, no gene assigned.
- 10 H2O + YLL031C_GPI_G6_M9 -> 10 D-mannose + YLL031C_GPI_G6_M8 in the endoplasmic reticulum. YLL031C_GPI_G6_ERNG_FLIV_NG_Mns1p_complex ER demanosylation I, no gene assigned.
- H2O + GTP + YLL031C_GPI_G6_M8 -> H+ + phosphate + GDP + YLL031C_GPI_G6_M8_GPI_G1_COP in the endoplasmic reticulum. YLL031C_GPI_G6_M8_COPII_GPI_ERGL1C_sec_Sec12p_Sar1p_Sec23p_Sec24p_Emp24p_Erp1p_Erp2p_Erv25p_Bos1p_Bet1p_complex Pre budding complex forming for GPI-anchored proteins, no gene assigned.
- 25 H2O + 25 ATP + YLL031C_GPI_G6_M9 -> 25 H+ + 25 phosphate + 25 ADP + YLL031C_GPI_G6_M9_misf in the endoplasmic reticulum. YLL031C GPI G6 M9 ERAD misfold sec Kar2p complex, no gene assigned.
- YLL031C_GPI_G6_M9_misf -> YLL031C_GPI_G6_M9_misf_G1 in the endoplasmic reticulum. YLL031C GPI G6 M9 ERAD2B, no gene assigned.
- 10 H2O + YLL031C_GPI_G6_M9_misf_G1 -> 10 D-mannose + YLL031C_GPI_G6_M9_misf_G2 in the endoplasmic reticulum. YLL031C_GPI_G6_M9_ER demanosylation_s_ERAD3A_sec_Mns1p_complex, no gene assigned.
- 10 H2O + YLL031C_GPI_G6_M9_misf_G2 -> 10 D-mannose + YLL031C_GPI_G6_M9_misf_G3 in the endoplasmic reticulum. YLL031C_GPI_G6_M9_ERNG_FL_NG_Htm1p_Pdi1P complex ER demanosylation, no gene assigned.
- H2O + YLL031C_GPI_G6_M9_misf_G3 -> 6-O-2-O-alpha-D-mannosyl-(1-2)-{alpha-D-mannosyl-2-O-((2-aminoethyl)phosphoryl)-(1-2)-alpha-D-mannosyl-(1-6)-2-O-((2-aminoethyl)phosphoryl)-alpha-D-mannosyl-(1-4)-alpha-D-glucosaminyl}-O-inositol-P-ceramide C (C26) + YLL031C_GPI_G6_M9_misf_G4 in the endoplasmic reticulum. YLL031C GPI G6 M9 GPImisfoldII, no gene assigned.
- 6-O-2-O-alpha-D-mannosyl-(1-2)-{alpha-D-mannosyl-2-O-((2-aminoethyl)phosphoryl)-(1-2)-alpha-D-mannosyl-(1-6)-2-O-((2-aminoethyl)phosphoryl)-alpha-D-mannosyl-(1-4)-alpha-D-glucosaminyl}-O-inositol-P-ceramide C (C26) + YMR006C -> H2O + YMR006C_GPI_G6 in the endoplasmic reticulum. YMR006C_GPI_GPI transfer using sugar and lipid dispatched from misfolded GPI protein_GPIR_complex, no gene assigned.
- 25 Glucose(3)Mannose(9)GlucoseNAc(2)-PP-dolichol + YMR006C_GPI_G6 -> 25 dolichyl phosphate + YMR006C_GPI_G6_G3M9 in the endoplasmic reticulum. YMR006C_GPI_G6_ERNG_NG_OSTC_complex ER N-glycosylation, no gene assigned.
- 25 H2O + YMR006C_GPI_G6_G3M9 -> 25 D-glucose + YMR006C_GPI_G6_G2M9 in the endoplasmic reticulum. YMR006C_GPI_G6_ERNG_FLI_NG_Cwh41p_complex ER Glycan trimming I, no gene assigned.
- 25 H2O + YMR006C_GPI_G6_G2M9 -> 25 D-glucose + YMR006C_GPI_G6_G1M9 in the endoplasmic reticulum. YMR006C_GPI_G6_ERNG_FLII_NG_Rot2p_complex ER Glycan trimming II, no gene assigned.
- 25 H2O + YMR006C_GPI_G6_G1M9 -> 25 D-glucose + YMR006C_GPI_G6_M9 in the endoplasmic reticulum. YMR006C_GPI_G6_ERNG_FLIII_NG_Rot2p_complex ER Glycan trimming III, no gene assigned.
- 25 H2O + YMR006C_GPI_G6_M9 -> 25 D-mannose + YMR006C_GPI_G6_M8 in the endoplasmic reticulum. YMR006C_GPI_G6_ERNG_FLIV_NG_Mns1p_complex ER demanosylation I, no gene assigned.
- H2O + GTP + YMR006C_GPI_G6_M8 -> H+ + phosphate + GDP + YMR006C_GPI_G6_M8_GPI_G1_COP in the endoplasmic reticulum. YMR006C_GPI_G6_M8_COPII_GPI_ERGL1C_sec_Sec12p_Sar1p_Sec23p_Sec24p_Emp24p_Erp1p_Erp2p_Erv25p_Bos1p_Bet1p_complex Pre budding complex forming for GPI-anchored proteins, no gene assigned.
- 18 H2O + 18 ATP + YMR006C_GPI_G6_M9 -> 18 H+ + 18 phosphate + 18 ADP + YMR006C_GPI_G6_M9_misf in the endoplasmic reticulum. YMR006C GPI G6 M9 ERAD misfold sec Kar2p complex, no gene assigned.
- YMR006C_GPI_G6_M9_misf -> YMR006C_GPI_G6_M9_misf_G1 in the endoplasmic reticulum. YMR006C GPI G6 M9 ERAD2B, no gene assigned.
- 25 H2O + YMR006C_GPI_G6_M9_misf_G1 -> 25 D-mannose + YMR006C_GPI_G6_M9_misf_G2 in the endoplasmic reticulum. YMR006C_GPI_G6_M9_ER demanosylation_s_ERAD3A_sec_Mns1p_complex, no gene assigned.
- 25 H2O + YMR006C_GPI_G6_M9_misf_G2 -> 25 D-mannose + YMR006C_GPI_G6_M9_misf_G3 in the endoplasmic reticulum. YMR006C_GPI_G6_M9_ERNG_FL_NG_Htm1p_Pdi1P complex ER demanosylation, no gene assigned.
- H2O + YMR006C_GPI_G6_M9_misf_G3 -> 6-O-2-O-alpha-D-mannosyl-(1-2)-{alpha-D-mannosyl-2-O-((2-aminoethyl)phosphoryl)-(1-2)-alpha-D-mannosyl-(1-6)-2-O-((2-aminoethyl)phosphoryl)-alpha-D-mannosyl-(1-4)-alpha-D-glucosaminyl}-O-inositol-P-ceramide C (C26) + YMR006C_GPI_G6_M9_misf_G4 in the endoplasmic reticulum. YMR006C GPI G6 M9 GPImisfoldII, no gene assigned.
- 6-O-2-O-alpha-D-mannosyl-(1-2)-{alpha-D-mannosyl-2-O-((2-aminoethyl)phosphoryl)-(1-2)-alpha-D-mannosyl-(1-6)-2-O-((2-aminoethyl)phosphoryl)-alpha-D-mannosyl-(1-4)-alpha-D-glucosaminyl}-O-inositol-P-ceramide C (C26) + YMR008C -> H2O + YMR008C_GPI_G6 in the endoplasmic reticulum. YMR008C_GPI_GPI transfer using sugar and lipid dispatched from misfolded GPI protein_GPIR_complex, no gene assigned.
- 19 Glucose(3)Mannose(9)GlucoseNAc(2)-PP-dolichol + YMR008C_GPI_G6 -> 19 dolichyl phosphate + YMR008C_GPI_G6_G3M9 in the endoplasmic reticulum. YMR008C_GPI_G6_ERNG_NG_OSTC_complex ER N-glycosylation, no gene assigned.
- 19 H2O + YMR008C_GPI_G6_G3M9 -> 19 D-glucose + YMR008C_GPI_G6_G2M9 in the endoplasmic reticulum. YMR008C_GPI_G6_ERNG_FLI_NG_Cwh41p_complex ER Glycan trimming I, no gene assigned.
- 19 H2O + YMR008C_GPI_G6_G2M9 -> 19 D-glucose + YMR008C_GPI_G6_G1M9 in the endoplasmic reticulum. YMR008C_GPI_G6_ERNG_FLII_NG_Rot2p_complex ER Glycan trimming II, no gene assigned.
- 19 H2O + YMR008C_GPI_G6_G1M9 -> 19 D-glucose + YMR008C_GPI_G6_M9 in the endoplasmic reticulum. YMR008C_GPI_G6_ERNG_FLIII_NG_Rot2p_complex ER Glycan trimming III, no gene assigned.
- 19 H2O + YMR008C_GPI_G6_M9 -> 19 D-mannose + YMR008C_GPI_G6_M8 in the endoplasmic reticulum. YMR008C_GPI_G6_ERNG_FLIV_NG_Mns1p_complex ER demanosylation I, no gene assigned.
- H2O + GTP + YMR008C_GPI_G6_M8 -> H+ + phosphate + GDP + YMR008C_GPI_G6_M8_GPI_G1_COP in the endoplasmic reticulum. YMR008C_GPI_G6_M8_COPII_GPI_ERGL1C_sec_Sec12p_Sar1p_Sec23p_Sec24p_Emp24p_Erp1p_Erp2p_Erv25p_Bos1p_Bet1p_complex Pre budding complex forming for GPI-anchored proteins, no gene assigned.
- 17 H2O + 17 ATP + YMR008C_GPI_G6_M9 -> 17 H+ + 17 phosphate + 17 ADP + YMR008C_GPI_G6_M9_misf in the endoplasmic reticulum. YMR008C GPI G6 M9 ERAD misfold sec Kar2p complex, no gene assigned.
- YMR008C_GPI_G6_M9_misf -> YMR008C_GPI_G6_M9_misf_G1 in the endoplasmic reticulum. YMR008C GPI G6 M9 ERAD2B, no gene assigned.
- 19 H2O + YMR008C_GPI_G6_M9_misf_G1 -> 19 D-mannose + YMR008C_GPI_G6_M9_misf_G2 in the endoplasmic reticulum. YMR008C_GPI_G6_M9_ER demanosylation_s_ERAD3A_sec_Mns1p_complex, no gene assigned.
- 19 H2O + YMR008C_GPI_G6_M9_misf_G2 -> 19 D-mannose + YMR008C_GPI_G6_M9_misf_G3 in the endoplasmic reticulum. YMR008C_GPI_G6_M9_ERNG_FL_NG_Htm1p_Pdi1P complex ER demanosylation, no gene assigned.
- H2O + YMR008C_GPI_G6_M9_misf_G3 -> 6-O-2-O-alpha-D-mannosyl-(1-2)-{alpha-D-mannosyl-2-O-((2-aminoethyl)phosphoryl)-(1-2)-alpha-D-mannosyl-(1-6)-2-O-((2-aminoethyl)phosphoryl)-alpha-D-mannosyl-(1-4)-alpha-D-glucosaminyl}-O-inositol-P-ceramide C (C26) + YMR008C_GPI_G6_M9_misf_G4 in the endoplasmic reticulum. YMR008C GPI G6 M9 GPImisfoldII, no gene assigned.
- 6-O-2-O-alpha-D-mannosyl-(1-2)-{alpha-D-mannosyl-2-O-((2-aminoethyl)phosphoryl)-(1-2)-alpha-D-mannosyl-(1-6)-2-O-((2-aminoethyl)phosphoryl)-alpha-D-mannosyl-(1-4)-alpha-D-glucosaminyl}-O-inositol-P-ceramide C (C26) + YNL038W -> H2O + YNL038W_GPI_G6 in the endoplasmic reticulum. YNL038W_GPI_GPI transfer using sugar and lipid dispatched from misfolded GPI protein_GPIR_complex, no gene assigned.
- 6 H2O + 6 ATP + YNL038W_GPI_G6 -> 6 H+ + 6 phosphate + 6 ADP + YNL038W_GPI_G6_misf in the endoplasmic reticulum. YNL038W GPI G6 ERAD misfold sec Kar2p complex, no gene assigned.
- YNL038W_GPI_G6_misf -> YNL038W_GPI_G6_misf_G1 in the endoplasmic reticulum. YNL038W GPI G6 ERAD2B, no gene assigned.
- YNL038W_GPI_G6_misf_G1 -> YNL038W_GPI_G6_misf_G2 in the endoplasmic reticulum. YNL038W_GPI_G6_ER no real function3, no gene assigned.
- YNL038W_GPI_G6_misf_G2 -> YNL038W_GPI_G6_misf_G3 in the endoplasmic reticulum. YNL038W_GPI_G6_ER no real function4, no gene assigned.
- H2O + YNL038W_GPI_G6_misf_G3 -> 6-O-2-O-alpha-D-mannosyl-(1-2)-{alpha-D-mannosyl-2-O-((2-aminoethyl)phosphoryl)-(1-2)-alpha-D-mannosyl-(1-6)-2-O-((2-aminoethyl)phosphoryl)-alpha-D-mannosyl-(1-4)-alpha-D-glucosaminyl}-O-inositol-P-ceramide C (C26) + YNL038W_GPI_G6_misf_G4 in the endoplasmic reticulum. YNL038W GPI G6 GPImisfoldII, no gene assigned.
- 6-O-2-O-alpha-D-mannosyl-(1-2)-{alpha-D-mannosyl-2-O-((2-aminoethyl)phosphoryl)-(1-2)-alpha-D-mannosyl-(1-6)-2-O-((2-aminoethyl)phosphoryl)-alpha-D-mannosyl-(1-4)-alpha-D-glucosaminyl}-O-inositol-P-ceramide C (C26) + YOL011W -> H2O + YOL011W_GPI_G6 in the endoplasmic reticulum. YOL011W_GPI_GPI transfer using sugar and lipid dispatched from misfolded GPI protein_GPIR_complex, no gene assigned.
- 14 Glucose(3)Mannose(9)GlucoseNAc(2)-PP-dolichol + YOL011W_GPI_G6 -> 14 dolichyl phosphate + YOL011W_GPI_G6_G3M9 in the endoplasmic reticulum. YOL011W_GPI_G6_ERNG_NG_OSTC_complex ER N-glycosylation, no gene assigned.
- 14 H2O + YOL011W_GPI_G6_G3M9 -> 14 D-glucose + YOL011W_GPI_G6_G2M9 in the endoplasmic reticulum. YOL011W_GPI_G6_ERNG_FLI_NG_Cwh41p_complex ER Glycan trimming I, no gene assigned.
- 14 H2O + YOL011W_GPI_G6_G2M9 -> 14 D-glucose + YOL011W_GPI_G6_G1M9 in the endoplasmic reticulum. YOL011W_GPI_G6_ERNG_FLII_NG_Rot2p_complex ER Glycan trimming II, no gene assigned.
- 14 H2O + YOL011W_GPI_G6_G1M9 -> 14 D-glucose + YOL011W_GPI_G6_M9 in the endoplasmic reticulum. YOL011W_GPI_G6_ERNG_FLIII_NG_Rot2p_complex ER Glycan trimming III, no gene assigned.
- 14 H2O + YOL011W_GPI_G6_M9 -> 14 D-mannose + YOL011W_GPI_G6_M8 in the endoplasmic reticulum. YOL011W_GPI_G6_ERNG_FLIV_NG_Mns1p_complex ER demanosylation I, no gene assigned.
- H2O + GTP + YOL011W_GPI_G6_M8 -> H+ + phosphate + GDP + YOL011W_GPI_G6_M8_GPI_G1_COP in the endoplasmic reticulum. YOL011W_GPI_G6_M8_COPII_GPI_ERGL1C_sec_Sec12p_Sar1p_Sec23p_Sec24p_Emp24p_Erp1p_Erp2p_Erv25p_Bos1p_Bet1p_complex Pre budding complex forming for GPI-anchored proteins, no gene assigned.
- 17 H2O + 17 ATP + YOL011W_GPI_G6_M9 -> 17 H+ + 17 phosphate + 17 ADP + YOL011W_GPI_G6_M9_misf in the endoplasmic reticulum. YOL011W GPI G6 M9 ERAD misfold sec Kar2p complex, no gene assigned.
- YOL011W_GPI_G6_M9_misf -> YOL011W_GPI_G6_M9_misf_G1 in the endoplasmic reticulum. YOL011W GPI G6 M9 ERAD2B, no gene assigned.
- 14 H2O + YOL011W_GPI_G6_M9_misf_G1 -> 14 D-mannose + YOL011W_GPI_G6_M9_misf_G2 in the endoplasmic reticulum. YOL011W_GPI_G6_M9_ER demanosylation_s_ERAD3A_sec_Mns1p_complex, no gene assigned.
- 14 H2O + YOL011W_GPI_G6_M9_misf_G2 -> 14 D-mannose + YOL011W_GPI_G6_M9_misf_G3 in the endoplasmic reticulum. YOL011W_GPI_G6_M9_ERNG_FL_NG_Htm1p_Pdi1P complex ER demanosylation, no gene assigned.
- H2O + YOL011W_GPI_G6_M9_misf_G3 -> 6-O-2-O-alpha-D-mannosyl-(1-2)-{alpha-D-mannosyl-2-O-((2-aminoethyl)phosphoryl)-(1-2)-alpha-D-mannosyl-(1-6)-2-O-((2-aminoethyl)phosphoryl)-alpha-D-mannosyl-(1-4)-alpha-D-glucosaminyl}-O-inositol-P-ceramide C (C26) + YOL011W_GPI_G6_M9_misf_G4 in the endoplasmic reticulum. YOL011W GPI G6 M9 GPImisfoldII, no gene assigned.
- 6-O-2-O-alpha-D-mannosyl-(1-2)-{alpha-D-mannosyl-2-O-((2-aminoethyl)phosphoryl)-(1-2)-alpha-D-mannosyl-(1-6)-2-O-((2-aminoethyl)phosphoryl)-alpha-D-mannosyl-(1-4)-alpha-D-glucosaminyl}-O-inositol-P-ceramide C (C26) + YOR149C -> H2O + YOR149C_GPI_G6 in the endoplasmic reticulum. YOR149C_GPI_GPI transfer using sugar and lipid dispatched from misfolded GPI protein_GPIR_complex, no gene assigned.
- 2 Glucose(3)Mannose(9)GlucoseNAc(2)-PP-dolichol + YOR149C_GPI_G6 -> 2 dolichyl phosphate + YOR149C_GPI_G6_G3M9 in the endoplasmic reticulum. YOR149C_GPI_G6_ERNG_NG_OSTC_complex ER N-glycosylation, no gene assigned.
- 2 H2O + YOR149C_GPI_G6_G3M9 -> 2 D-glucose + YOR149C_GPI_G6_G2M9 in the endoplasmic reticulum. YOR149C_GPI_G6_ERNG_FLI_NG_Cwh41p_complex ER Glycan trimming I, no gene assigned.
- 2 H2O + YOR149C_GPI_G6_G2M9 -> 2 D-glucose + YOR149C_GPI_G6_G1M9 in the endoplasmic reticulum. YOR149C_GPI_G6_ERNG_FLII_NG_Rot2p_complex ER Glycan trimming II, no gene assigned.
- 2 H2O + YOR149C_GPI_G6_G1M9 -> 2 D-glucose + YOR149C_GPI_G6_M9 in the endoplasmic reticulum. YOR149C_GPI_G6_ERNG_FLIII_NG_Rot2p_complex ER Glycan trimming III, no gene assigned.
- 2 H2O + YOR149C_GPI_G6_M9 -> 2 D-mannose + YOR149C_GPI_G6_M8 in the endoplasmic reticulum. YOR149C_GPI_G6_ERNG_FLIV_NG_Mns1p_complex ER demanosylation I, no gene assigned.
- H2O + GTP + YOR149C_GPI_G6_M8 -> H+ + phosphate + GDP + YOR149C_GPI_G6_M8_GPI_G1_COP in the endoplasmic reticulum. YOR149C_GPI_G6_M8_COPII_GPI_ERGL1C_sec_Sec12p_Sar1p_Sec23p_Sec24p_Emp24p_Erp1p_Erp2p_Erv25p_Bos1p_Bet1p_complex Pre budding complex forming for GPI-anchored proteins, no gene assigned.
- 13 H2O + 13 ATP + YOR149C_GPI_G6_M9 -> 13 H+ + 13 phosphate + 13 ADP + YOR149C_GPI_G6_M9_misf in the endoplasmic reticulum. YOR149C GPI G6 M9 ERAD misfold sec Kar2p complex, no gene assigned.
- YOR149C_GPI_G6_M9_misf -> YOR149C_GPI_G6_M9_misf_G1 in the endoplasmic reticulum. YOR149C GPI G6 M9 ERAD2B, no gene assigned.
- 2 H2O + YOR149C_GPI_G6_M9_misf_G1 -> 2 D-mannose + YOR149C_GPI_G6_M9_misf_G2 in the endoplasmic reticulum. YOR149C_GPI_G6_M9_ER demanosylation_s_ERAD3A_sec_Mns1p_complex, no gene assigned.
- 2 H2O + YOR149C_GPI_G6_M9_misf_G2 -> 2 D-mannose + YOR149C_GPI_G6_M9_misf_G3 in the endoplasmic reticulum. YOR149C_GPI_G6_M9_ERNG_FL_NG_Htm1p_Pdi1P complex ER demanosylation, no gene assigned.
- H2O + YOR149C_GPI_G6_M9_misf_G3 -> 6-O-2-O-alpha-D-mannosyl-(1-2)-{alpha-D-mannosyl-2-O-((2-aminoethyl)phosphoryl)-(1-2)-alpha-D-mannosyl-(1-6)-2-O-((2-aminoethyl)phosphoryl)-alpha-D-mannosyl-(1-4)-alpha-D-glucosaminyl}-O-inositol-P-ceramide C (C26) + YOR149C_GPI_G6_M9_misf_G4 in the endoplasmic reticulum. YOR149C GPI G6 M9 GPImisfoldII, no gene assigned.
- 6-O-2-O-alpha-D-mannosyl-(1-2)-{alpha-D-mannosyl-2-O-((2-aminoethyl)phosphoryl)-(1-2)-alpha-D-mannosyl-(1-6)-2-O-((2-aminoethyl)phosphoryl)-alpha-D-mannosyl-(1-4)-alpha-D-glucosaminyl}-O-inositol-P-ceramide C (C26) + YPL076W -> H2O + YPL076W_GPI_G6 in the endoplasmic reticulum. YPL076W_GPI_GPI transfer using sugar and lipid dispatched from misfolded GPI protein_GPIR_complex, no gene assigned.
- 7 H2O + 7 ATP + YPL076W_GPI_G6 -> 7 H+ + 7 phosphate + 7 ADP + YPL076W_GPI_G6_misf in the endoplasmic reticulum. YPL076W GPI G6 ERAD misfold sec Kar2p complex, no gene assigned.
- YPL076W_GPI_G6_misf -> YPL076W_GPI_G6_misf_G1 in the endoplasmic reticulum. YPL076W GPI G6 ERAD2B, no gene assigned.
- YPL076W_GPI_G6_misf_G1 -> YPL076W_GPI_G6_misf_G2 in the endoplasmic reticulum. YPL076W_GPI_G6_ER no real function3, no gene assigned.
- YPL076W_GPI_G6_misf_G2 -> YPL076W_GPI_G6_misf_G3 in the endoplasmic reticulum. YPL076W_GPI_G6_ER no real function4, no gene assigned.
- H2O + YPL076W_GPI_G6_misf_G3 -> 6-O-2-O-alpha-D-mannosyl-(1-2)-{alpha-D-mannosyl-2-O-((2-aminoethyl)phosphoryl)-(1-2)-alpha-D-mannosyl-(1-6)-2-O-((2-aminoethyl)phosphoryl)-alpha-D-mannosyl-(1-4)-alpha-D-glucosaminyl}-O-inositol-P-ceramide C (C26) + YPL076W_GPI_G6_misf_G4 in the endoplasmic reticulum. YPL076W GPI G6 GPImisfoldII, no gene assigned.
- 6-O-2-O-alpha-D-mannosyl-(1-2)-{alpha-D-mannosyl-2-O-((2-aminoethyl)phosphoryl)-(1-2)-alpha-D-mannosyl-(1-6)-2-O-((2-aminoethyl)phosphoryl)-alpha-D-mannosyl-(1-4)-alpha-D-glucosaminyl}-O-inositol-P-ceramide C (C26) + YPL175W -> H2O + YPL175W_GPI_G6 in the endoplasmic reticulum. YPL175W_GPI_GPI transfer using sugar and lipid dispatched from misfolded GPI protein_GPIR_complex, no gene assigned.
- 11 H2O + 11 ATP + YPL175W_GPI_G6 -> 11 H+ + 11 phosphate + 11 ADP + YPL175W_GPI_G6_misf in the endoplasmic reticulum. YPL175W GPI G6 ERAD misfold sec Kar2p complex, no gene assigned.
- YPL175W_GPI_G6_misf -> YPL175W_GPI_G6_misf_G1 in the endoplasmic reticulum. YPL175W GPI G6 ERAD2B, no gene assigned.
- YPL175W_GPI_G6_misf_G1 -> YPL175W_GPI_G6_misf_G2 in the endoplasmic reticulum. YPL175W_GPI_G6_ER no real function3, no gene assigned.
- YPL175W_GPI_G6_misf_G2 -> YPL175W_GPI_G6_misf_G3 in the endoplasmic reticulum. YPL175W_GPI_G6_ER no real function4, no gene assigned.
- H2O + YPL175W_GPI_G6_misf_G3 -> 6-O-2-O-alpha-D-mannosyl-(1-2)-{alpha-D-mannosyl-2-O-((2-aminoethyl)phosphoryl)-(1-2)-alpha-D-mannosyl-(1-6)-2-O-((2-aminoethyl)phosphoryl)-alpha-D-mannosyl-(1-4)-alpha-D-glucosaminyl}-O-inositol-P-ceramide C (C26) + YPL175W_GPI_G6_misf_G4 in the endoplasmic reticulum. YPL175W GPI G6 GPImisfoldII, no gene assigned.
- 6-O-2-O-alpha-D-mannosyl-(1-2)-{alpha-D-mannosyl-2-O-((2-aminoethyl)phosphoryl)-(1-2)-alpha-D-mannosyl-(1-6)-2-O-((2-aminoethyl)phosphoryl)-alpha-D-mannosyl-(1-4)-alpha-D-glucosaminyl}-O-inositol-P-ceramide C (C26) + YCR017C -> H2O + YCR017C_GPI_G6 in the endoplasmic reticulum. YCR017C_GPI_GPI transfer using sugar and lipid dispatched from misfolded GPI protein_GPIR_complex, no gene assigned.
- 5 Glucose(3)Mannose(9)GlucoseNAc(2)-PP-dolichol + YCR017C_GPI_G6 -> 5 dolichyl phosphate + YCR017C_GPI_G6_G3M9 in the endoplasmic reticulum. YCR017C_GPI_G6_ERNG_NG_OSTC_complex ER N-glycosylation, no gene assigned.
- 5 H2O + YCR017C_GPI_G6_G3M9 -> 5 D-glucose + YCR017C_GPI_G6_G2M9 in the endoplasmic reticulum. YCR017C_GPI_G6_ERNG_FLI_NG_Cwh41p_complex ER Glycan trimming I, no gene assigned.
- 5 H2O + YCR017C_GPI_G6_G2M9 -> 5 D-glucose + YCR017C_GPI_G6_G1M9 in the endoplasmic reticulum. YCR017C_GPI_G6_ERNG_FLII_NG_Rot2p_complex ER Glycan trimming II, no gene assigned.
- 5 H2O + YCR017C_GPI_G6_G1M9 -> 5 D-glucose + YCR017C_GPI_G6_M9 in the endoplasmic reticulum. YCR017C_GPI_G6_ERNG_FLIII_NG_Rot2p_complex ER Glycan trimming III, no gene assigned.
- 5 H2O + YCR017C_GPI_G6_M9 -> 5 D-mannose + YCR017C_GPI_G6_M8 in the endoplasmic reticulum. YCR017C_GPI_G6_ERNG_FLIV_NG_Mns1p_complex ER demanosylation I, no gene assigned.
- H2O + GTP + YCR017C_GPI_G6_M8 -> H+ + phosphate + GDP + YCR017C_GPI_G6_M8_GPI_G1_COP in the endoplasmic reticulum. YCR017C_GPI_G6_M8_COPII_GPI_ERGL1C_sec_Sec12p_Sar1p_Sec23p_Sec24p_Emp24p_Erp1p_Erp2p_Erv25p_Bos1p_Bet1p_complex Pre budding complex forming for GPI-anchored proteins, no gene assigned.
- 24 H2O + 24 ATP + YCR017C_GPI_G6_M9 -> 24 H+ + 24 phosphate + 24 ADP + YCR017C_GPI_G6_M9_misf in the endoplasmic reticulum. YCR017C GPI G6 M9 ERAD misfold sec Kar2p complex, no gene assigned.
- YCR017C_GPI_G6_M9_misf -> YCR017C_GPI_G6_M9_misf_G1 in the endoplasmic reticulum. YCR017C GPI G6 M9 ERAD2B, no gene assigned.
- 5 H2O + YCR017C_GPI_G6_M9_misf_G1 -> 5 D-mannose + YCR017C_GPI_G6_M9_misf_G2 in the endoplasmic reticulum. YCR017C_GPI_G6_M9_ER demanosylation_s_ERAD3A_sec_Mns1p_complex, no gene assigned.
- 5 H2O + YCR017C_GPI_G6_M9_misf_G2 -> 5 D-mannose + YCR017C_GPI_G6_M9_misf_G3 in the endoplasmic reticulum. YCR017C_GPI_G6_M9_ERNG_FL_NG_Htm1p_Pdi1P complex ER demanosylation, no gene assigned.
- H2O + YCR017C_GPI_G6_M9_misf_G3 -> 6-O-2-O-alpha-D-mannosyl-(1-2)-{alpha-D-mannosyl-2-O-((2-aminoethyl)phosphoryl)-(1-2)-alpha-D-mannosyl-(1-6)-2-O-((2-aminoethyl)phosphoryl)-alpha-D-mannosyl-(1-4)-alpha-D-glucosaminyl}-O-inositol-P-ceramide C (C26) + YCR017C_GPI_G6_M9_misf_G4 in the endoplasmic reticulum. YCR017C GPI G6 M9 GPImisfoldII, no gene assigned.
- 6-O-2-O-alpha-D-mannosyl-(1-2)-{alpha-D-mannosyl-2-O-((2-aminoethyl)phosphoryl)-(1-2)-alpha-D-mannosyl-(1-6)-2-O-((2-aminoethyl)phosphoryl)-alpha-D-mannosyl-(1-4)-alpha-D-glucosaminyl}-O-inositol-P-ceramide C (C26) + YDR331W_DSB -> H2O + YDR331W_DSB_GPI_G6 in the endoplasmic reticulum. YDR331W_DSB_GPI_GPI transfer using sugar and lipid dispatched from misfolded GPI protein_GPIR_complex, no gene assigned.
- 2 Glucose(3)Mannose(9)GlucoseNAc(2)-PP-dolichol + YDR331W_DSB_GPI_G6 -> 2 dolichyl phosphate + YDR331W_DSB_GPI_G6_G3M9 in the endoplasmic reticulum. YDR331W_DSB_GPI_G6_ERNG_NG_OSTC_complex ER N-glycosylation, no gene assigned.
- 2 H2O + YDR331W_DSB_GPI_G6_G3M9 -> 2 D-glucose + YDR331W_DSB_GPI_G6_G2M9 in the endoplasmic reticulum. YDR331W_DSB_GPI_G6_ERNG_FLI_NG_Cwh41p_complex ER Glycan trimming I, no gene assigned.
- 2 H2O + YDR331W_DSB_GPI_G6_G2M9 -> 2 D-glucose + YDR331W_DSB_GPI_G6_G1M9 in the endoplasmic reticulum. YDR331W_DSB_GPI_G6_ERNG_FLII_NG_Rot2p_complex ER Glycan trimming II, no gene assigned.
- 2 H2O + YDR331W_DSB_GPI_G6_G1M9 -> 2 D-glucose + YDR331W_DSB_GPI_G6_M9 in the endoplasmic reticulum. YDR331W_DSB_GPI_G6_ERNG_FLIII_NG_Rot2p_complex ER Glycan trimming III, no gene assigned.
- 2 H2O + YDR331W_DSB_GPI_G6_M9 -> 2 D-mannose + YDR331W_DSB_GPI_G6_M8 in the endoplasmic reticulum. YDR331W_DSB_GPI_G6_ERNG_FLIV_NG_Mns1p_complex ER demanosylation I, no gene assigned.
- H2O + GTP + YDR331W_DSB_GPI_G6_M8 -> H+ + phosphate + GDP + YDR331W_DSB_GPI_G6_M8_GPI_G1_COP in the endoplasmic reticulum. YDR331W_DSB_GPI_G6_M8_COPII_GPI_ERGL1C_sec_Sec12p_Sar1p_Sec23p_Sec24p_Emp24p_Erp1p_Erp2p_Erv25p_Bos1p_Bet1p_complex Pre budding complex forming for GPI-anchored proteins, no gene assigned.
- 10 H2O + 10 ATP + YDR331W_DSB_GPI_G6_M9 -> 10 H+ + 10 phosphate + 10 ADP + YDR331W_DSB_GPI_G6_M9_misf in the endoplasmic reticulum. YDR331W DSB GPI G6 M9 ERAD misfold sec Kar2p complex, no gene assigned.
- 2 glutathione + YDR331W_DSB_GPI_G6_M9_misf -> 2 H+ + glutathione disulfide + YDR331W_DSB_GPI_G6_M9_misf_G1 in the endoplasmic reticulum. YDR331W DSB GPI G6 M9 ERAD2A sec Pdi1p complex, no gene assigned.
- 2 H2O + YDR331W_DSB_GPI_G6_M9_misf_G1 -> 2 D-mannose + YDR331W_DSB_GPI_G6_M9_misf_G2 in the endoplasmic reticulum. YDR331W_DSB_GPI_G6_M9_ER demanosylation_s_ERAD3A_sec_Mns1p_complex, no gene assigned.
- 2 H2O + YDR331W_DSB_GPI_G6_M9_misf_G2 -> 2 D-mannose + YDR331W_DSB_GPI_G6_M9_misf_G3 in the endoplasmic reticulum. YDR331W_DSB_GPI_G6_M9_ERNG_FL_NG_Htm1p_Pdi1P complex ER demanosylation, no gene assigned.
- H2O + YDR331W_DSB_GPI_G6_M9_misf_G3 -> 6-O-2-O-alpha-D-mannosyl-(1-2)-{alpha-D-mannosyl-2-O-((2-aminoethyl)phosphoryl)-(1-2)-alpha-D-mannosyl-(1-6)-2-O-((2-aminoethyl)phosphoryl)-alpha-D-mannosyl-(1-4)-alpha-D-glucosaminyl}-O-inositol-P-ceramide C (C26) + YDR331W_DSB_GPI_G6_M9_misf_G4 in the endoplasmic reticulum. YDR331W DSB GPI G6 M9 GPImisfoldII, no gene assigned.
- 6-O-2-O-alpha-D-mannosyl-(1-2)-{alpha-D-mannosyl-2-O-((2-aminoethyl)phosphoryl)-(1-2)-alpha-D-mannosyl-(1-6)-2-O-((2-aminoethyl)phosphoryl)-alpha-D-mannosyl-(1-4)-alpha-D-glucosaminyl}-O-inositol-P-ceramide C (C26) + YDR434W -> H2O + YDR434W_GPI_G6 in the endoplasmic reticulum. YDR434W_GPI_GPI transfer using sugar and lipid dispatched from misfolded GPI protein_GPIR_complex, no gene assigned.
- 5 Glucose(3)Mannose(9)GlucoseNAc(2)-PP-dolichol + YDR434W_GPI_G6 -> 5 dolichyl phosphate + YDR434W_GPI_G6_G3M9 in the endoplasmic reticulum. YDR434W_GPI_G6_ERNG_NG_OSTC_complex ER N-glycosylation, no gene assigned.
- 5 H2O + YDR434W_GPI_G6_G3M9 -> 5 D-glucose + YDR434W_GPI_G6_G2M9 in the endoplasmic reticulum. YDR434W_GPI_G6_ERNG_FLI_NG_Cwh41p_complex ER Glycan trimming I, no gene assigned.
- 5 H2O + YDR434W_GPI_G6_G2M9 -> 5 D-glucose + YDR434W_GPI_G6_G1M9 in the endoplasmic reticulum. YDR434W_GPI_G6_ERNG_FLII_NG_Rot2p_complex ER Glycan trimming II, no gene assigned.
- 5 H2O + YDR434W_GPI_G6_G1M9 -> 5 D-glucose + YDR434W_GPI_G6_M9 in the endoplasmic reticulum. YDR434W_GPI_G6_ERNG_FLIII_NG_Rot2p_complex ER Glycan trimming III, no gene assigned.
- 5 H2O + YDR434W_GPI_G6_M9 -> 5 D-mannose + YDR434W_GPI_G6_M8 in the endoplasmic reticulum. YDR434W_GPI_G6_ERNG_FLIV_NG_Mns1p_complex ER demanosylation I, no gene assigned.
- H2O + GTP + YDR434W_GPI_G6_M8 -> H+ + phosphate + GDP + YDR434W_GPI_G6_M8_GPI_G1_COP in the endoplasmic reticulum. YDR434W_GPI_G6_M8_COPII_GPI_ERGL1C_sec_Sec12p_Sar1p_Sec23p_Sec24p_Emp24p_Erp1p_Erp2p_Erv25p_Bos1p_Bet1p_complex Pre budding complex forming for GPI-anchored proteins, no gene assigned.